One subsystem of EMBL GEMs Butyrivibrio fibrisolvens DSM 3071, a genome-scale metabolic model of Butyrivibrio fibrisolvens DSM 3071: 13 reactions and 10 genes.
The model file names no subsystems; reactions are grouped by the subsystem or pathway that their identifiers have in BiGG, VMH, KEGG or MetaCyc, so a group may be only a fragment of its pathway.

- ATP + Formate + 5,6,7,8-Tetrahydrofolate → 10-Formyltetrahydrofolate + ADP + Phosphate in the cytosol. Formate-tetrahydrofolate ligase (EC 6.3.4.3), encoded by WAA20_RS06935.
- H2O + 5,10-Methenyltetrahydrofolate ⇌ 10-Formyltetrahydrofolate + H+ in the cytosol. Methenyltetrahydrofolate cyclohydrolase (EC 3.5.4.9), encoded by WAA20_RS06935 or WAA20_RS15900 or WP_073388985.1.
- Glycolaldehyde + H2O + Nicotinamide adenine dinucleotide → Glycolate + 2 H+ + Nicotinamide adenine dinucleotide - reduced in the cytosol. Glycolaldehyde dehydrogenase (EC 1.2.1.21), no gene assigned.
- ATP + 2 Amino 4 hydroxy 6 hydroxymethyl 7 8 dihydropteridine → AMP + H+ + 2 Amino 4 hydroxy 6 hydroxymethyl 7 8 dihydropteridine diphosphate in the cytosol. 2-amino-4-hydroxy-6-hydroxymethyldihydropteridine diphosphokinase, encoded by folK.
- 4-Aminobenzoate + 2 Amino 4 hydroxy 6 hydroxymethyl 7 8 dihydropteridine diphosphate → Dihydropteroate + Diphosphate in the cytosol. Dihydropteroate synthase (EC 2.5.1.15), encoded by WAA20_RS04755.
- 5,10-Methylenetetrahydrofolate + Nicotinamide adenine dinucleotide phosphate ⇌ 5,10-Methenyltetrahydrofolate + Nicotinamide adenine dinucleotide phosphate - reduced in the cytosol. Methylenetetrahydrofolate dehydrogenase (NADP) (EC 1.5.1.5), encoded by WAA20_RS15900.
- H2O + 5,10-Methenyltetrahydrofolate → 5-Formyltetrahydrofolate + H+ in the cytosol. Tetrahydrofolate aminomethyltransferase (EC 2.1.2.10), encoded by glyA.
- 5-Formyltetrahydrofolate + ATP → ADP + 5,10-Methenyltetrahydrofolate + Phosphate in the cytosol. 5 formethyltetrahydrofolate cyclo ligase (EC 6.3.3.2), encoded by WAA20_RS06995.
- 2 H+ + 5,10-Methylenetetrahydrofolate + Nicotinamide adenine dinucleotide - reduced → 5-Methyltetrahydrofolate + Nicotinamide adenine dinucleotide in the cytosol. 5,10-methylenetetrahydrofolate reductase (NADH) (EC 1.5.1.20), encoded by metF.
- H+ + 5,10-Methylenetetrahydrofolate + Nicotinamide adenine dinucleotide - reduced → 5-Methyltetrahydrofolate + Nicotinamide adenine dinucleotide in the cytosol. 5,10-methylenetetrahydrofolate reductase (NADH) (EC 1.5.1.20), encoded by metF.
- 2 H+ + 5,10-Methylenetetrahydrofolate + Nicotinamide adenine dinucleotide phosphate - reduced → 5-Methyltetrahydrofolate + Nicotinamide adenine dinucleotide phosphate in the cytosol. 5 10 methylenetetrahydrofolatereductase  NADPH (EC 1.5.1.20), encoded by WAA20_RS07910 or metF.
- 7,8-Dihydrofolate + Nicotinamide adenine dinucleotide phosphate ⇌ Nicotinamide adenine dinucleotide phosphate - reduced + Folate in the cytosol. Dihydrofolate reductase, encoded by WAA20_RS15810.
- Nicotinamide adenine dinucleotide phosphate - reduced + Folate → 7,8-Dihydrofolate + Nicotinamide adenine dinucleotide phosphate in the cytosol. Folate reductase (EC 1.5.1.3), encoded by WAA20_RS15810.

Genes: WAA20_RS15810, WAA20_RS04755, WAA20_RS06995, WAA20_RS06935, folK, WAA20_RS15900, WP_073388985.1, metF, WAA20_RS07910, glyA

Subsystem: Folate Metabolism